Cardiolipin Biosynthesis CL(a-15:0/i-20:0/23:0/a-25:0) (SMP0478302)

Organism: Homo sapiens
Category: Metabolite Pathway / Metabolic

Summary:
Cardiolipin (CL) is an important component of the inner mitochondrial membrane where it constitutes about 20% of the total lipid composition. It is essential for the optimal function of numerous enzymes that are involved in mitochondrial energy metabolism (Wikipedia). Cardiolipin biosynthesis occurs mainly in the mitochondria, but there also exists an alternative synthesis route for CDP-diacylglycerol that takes place in the endoplasmic reticulum. This second route may supplement this pathway. All membrane-localized enzymes are coloured dark green in the image. First, dihydroxyacetone phosphate (or glycerone phosphate) from glycolysis is used by the cytosolic enzyme glycerol-3-phosphate dehydrogenase [NAD(+)] to synthesize sn-glycerol 3-phosphate. Second, the mitochondrial outer membrane enzyme glycerol-3-phosphate acyltransferase esterifies an acyl-group to the sn-1 position of sn-glycerol 3-phosphate to form 1-acyl-sn-glycerol 3-phosphate (lysophosphatidic acid or LPA). Third, the enzyme 1-acyl-sn-glycerol-3-phosphate acyltransferase converts LPA into phosphatidic acid (PA or 1,2-diacyl-sn-glycerol 3-phosphate) by esterifying an acyl-group to the sn-2 position of the glycerol backbone. PA is then transferred to the inner mitochondrial membrane to continue cardiolipin synthesis. Fourth, magnesium-dependent phosphatidate cytidylyltransferase catalyzes the conversion of PA into CDP-diacylglycerol. Fifth, CDP-diacylglycerol--glycerol-3-phosphate 3-phosphatidyltransferase synthesizes phosphatidylglycerophosphate (PGP). Sixth, phosphatidylglycerophosphatase and protein-tyrosine phosphatase dephosphorylates PGP to form phosphatidylglycerol (PG). Last, cardiolipin synthase catalyzes the synthesis of cardiolipin by transferring a phosphatidyl group from a second CDP-diacylglycerol to PG. It requires a divalent metal cation cofactor.

Reactions among these elements:
1. Dihydroxyacetone phosphate + NADH => Glycerol 3-phosphate + NAD; catalyst: Glycerol-3-phosphate dehydrogenase [NAD(+)], cytoplasmic (GPD1)

Proteins:
Glycerol-3-phosphate dehydrogenase [NAD(+)], cytoplasmic (GPD1, P21695); 1-Acyl-sn-glycerol-3-phosphate acyltransferase epsilon (AGPAT5, Q9NUQ2); Phosphatidate cytidylyltransferase 2 (CDS2, O95674); CDP-diacylglycerol--glycerol-3-phosphate 3-phosphatidyltransferase, mitochondrial (PGS1, Q32NB8); Phosphatidylglycerophosphatase and protein-tyrosine phosphatase 1 (PTPMT1, Q8WUK0); Cardiolipin synthase (CRLS1, Q9UJA2); Glycerol-3-phosphate acyltransferase

Genes in the diagram:
GPAM

Metabolites:
Anteisopentadecanoyl-CoA; CDP-DG(a-15:0/i-20:0); Coenzyme A; Cytidine monophosphate; Cytidine triphosphate; Dihydroxyacetone phosphate; Glycerol 3-phosphate; Hydrogen Ion; Isoeicosanoyl-CoA; NAD; NADH; PG(16:0/16:0); Phosphate; Pyrophosphate; Water

References:
PMID 16678169, PMID 21173190, PMID 22409430, PMID 24549054, PMID 7772607, PMID 14702039, PMID 17974005